One subsystem of KBase model GCF_000202635.1, a genome-scale metabolic model of Microbacterium testaceum StLB037: 21 reactions and 29 genes.
The model file names no subsystems; reactions are grouped by the subsystem or pathway that their identifiers have in BiGG, VMH, KEGG or MetaCyc, so a group may be only a fragment of its pathway.

reaction | equation | compartment | EC | gene rule | PMID
ATP:L-aspartate 4-phosphotransferase | ATP + L-Aspartate <=> ADP + 4-Phospho-L-aspartate | cytosol | 2.7.2.4 | MTES_RS13030 | -
L-Aspartate-4-semialdehyde:NADP+ oxidoreductase (phosphorylating) | NADPH + H+ + 4-Phospho-L-aspartate => NADP + Phosphate + L-Aspartate4-semialdehyde | cytosol | 1.2.1.11 | MTES_RS13035 | -
L-Homoserine:NAD+ oxidoreductase | NAD + L-Homoserine <=> NADH + H+ + L-Aspartate4-semialdehyde | cytosol | 1.1.1.3 | MTES_RS02095 | -
L-Homoserine:NADP+ oxidoreductase | NADP + L-Homoserine <=> NADPH + H+ + L-Aspartate4-semialdehyde | cytosol | 1.1.1.3 | MTES_RS02095 | -
ATP:(R)-glycerate 3-phosphotransferase | ATP + Glycerate <=> ADP + H+ + 3-Phosphoglycerate | cytosol | 2.7.1.31 | MTES_RS14075 and MTES_RS10945 | -
3-Phospho-D-glycerate:NAD+ 2-oxidoreductase | NAD + 3-Phosphoglycerate <=> NADH + H+ + 3-Phosphonooxypyruvate | cytosol | 1.1.1.95 | MTES_RS14665 and MTES_RS14120 and MTES_RS05485 and MTES_RS06010 and MTES_RS15805 | -
3-Phosphoserine:2-oxoglutarate aminotransferase | 2-Oxoglutarate + phosphoserine <=> L-Glutamate + 3-Phosphonooxypyruvate | cytosol | 2.6.1.52 | MTES_RS13660 | -
Aminoacetone:oxygen oxidoreductase(deaminating)(flavin-containing) | H2O + O2 + Aminoacetone => NH3 + H2O2 + 2-Oxopropanal | cytosol | 1.4.3.21, 1.4.3.4 | MTES_RS12895 and MTES_RS03220 | -
ATP:L-homoserine O-phosphotransferase | ATP + L-Homoserine <=> ADP + H+ + O-Phospho-L-homoserine | cytosol | 2.7.1.39 | MTES_RS02085 | -
O-phospho-L-homoserine phosphate-lyase (adding water;L-threonine-forming) | H2O + O-Phospho-L-homoserine => Phosphate + L-Threonine | cytosol | 4.2.3.1, 4.2.99.2 | MTES_RS02090 | -
L-threonine ammonia-lyase (2-oxobutanoate-forming) | L-Threonine => NH3 + 2-Oxobutyrate | cytosol | 4.3.1.19 | MTES_RS14830 | -
L-threonine acetaldehyde-lyase (glycine-forming) | L-Threonine <=> Glycine + Acetaldehyde | cytosol | 4.1.2.5 | MTES_RS04850 | -
5,10-Methylenetetrahydrofolate:glycine hydroxymethyltransferase | H2O + Glycine + 5-10-Methylenetetrahydrofolate <=> L-Serine + Tetrahydrofolate | cytosol | 2.1.2.1 | MTES_RS03345 | -
L-serine ammonia-lyase | L-Serine => NH3 + Pyruvate | cytosol | 4.2.1.13, 4.3.1.17, 4.3.1.19 | MTES_RS11140 | -
L-Serine:pyruvate aminotransferase | Pyruvate + L-Serine <=> L-Alanine + Hydroxypyruvate | cytosol | 2.6.1.51 | MTES_RS06465 | -
L-serine hydro-lyase [adding 1-C-(indol-3-yl)glycerol 3-phosphate; L-tryptophan and glyceraldehyde-3-phosphate-forming] | L-Serine + Indoleglycerol phosphate => H2O + L-Tryptophan + Glyceraldehyde3-phosphate | cytosol | 4.2.1.20 | MTES_RS17645 and MTES_RS17640 | -
S-aminomethyldihydrolipoylprotein:(6S)-tetrahydrofolate aminomethyltransferase (ammonia-forming) | Tetrahydrofolate + S-Aminomethyldihydrolipoylprotein => NH3 + 5-10-Methylenetetrahydrofolate + Dihydrolipolprotein | cytosol | 2.1.2.10 | MTES_RS15140 and MTES_RS15145 | -
dihydrolipoylprotein:NAD+ oxidoreductase | NAD + Dihydrolipolprotein <=> NADH + H+ + Lipoylprotein | cytosol | 1.8.1.4 | (MTES_RS02920 and MTES_RS00635) or (MTES_RS15150 and MTES_RS15145) or MTES_RS15145 | -
glycine:lipoylprotein oxidoreductase (decarboxylating and acceptor-aminomethylating) | Glycine + H+ + Lipoylprotein => CO2 + S-Aminomethyldihydrolipoylprotein | cytosol | 1.4.4.2 | MTES_RS15150 | -
O-phospho-L-serine phosphohydrolase | H2O + phosphoserine => Phosphate + L-Serine | cytosol | 3.1.3.3 | MTES_RS18010 | -
L-cystathionine cysteine-lyase (deaminating; 2-oxobutanoate-forming) | H2O + Cystathionine => NH3 + L-Cysteine + 2-Oxobutyrate | cytosol | 4.4.1.1 | MTES_RS11870 | -

Genes: MTES_RS11140, MTES_RS02920, MTES_RS00635, MTES_RS15150, MTES_RS15145, MTES_RS13030, MTES_RS14075, MTES_RS10945, MTES_RS03345, MTES_RS12895, MTES_RS03220, MTES_RS02095, MTES_RS13035, MTES_RS14830, MTES_RS06465, MTES_RS02085, MTES_RS18010, MTES_RS02090, MTES_RS14665, MTES_RS14120, MTES_RS05485, MTES_RS06010, MTES_RS15805, MTES_RS15140, MTES_RS11870, MTES_RS04850, MTES_RS17645, MTES_RS17640, MTES_RS13660

Subsystem: Glycine, serine and threonine metabolism